De Novo Triacylglycerol Biosynthesis TG(20:3(5Z,8Z,11Z)/18:1(11Z)/22:4(7Z,10Z,13Z,16Z)) (SMP0023136, PW024011)

Organism: Homo sapiens
Category: Metabolic

Summary:
A triglyceride (TG, triacylglycerol, TAG, or triacylglyceride) is an ester derived from glycerol and three fatty acids. Triglycerides are the main constituents of body fat in humans and other animals, as well as vegetable fat. They are also present in the blood to enable the bidirectional transference of adipose fat and blood glucose from the liver, and are a major component of human skin oils. (Wikipedia) De novo biosynthesis of triglycerides is also known as the phosphatidic acid pathway, and it is mainly associated with the liver and adipose tissue. All membrane-localized enzymes are coloured dark green in the image. First, dihydroxyacetone phosphate (or glycerone phosphate) from glycolysis is used by the cytosolic enzyme glycerol-3-phosphate dehydrogenase [NAD(+)] to synthesize sn-glycerol 3-phosphate. Second, the mitochondrial outer membrane enzyme glycerol-3-phosphate acyltransferase esterifies an acyl-group to the sn-1 position of sn-glycerol 3-phosphate to form 1-acyl-sn-glycerol 3-phosphate (lysophosphatidic acid or LPA). The next three steps are localized to the endoplasmic reticulum membrane. The enzyme 1-acyl-sn-glycerol-3-phosphate acyltransferase converts LPA into phosphatidic acid (1,2-diacyl-sn-glycerol 3-phosphate) by esterifying an acyl-group to the sn-2 position of the glycerol backbone. Next, magnesium-dependent phosphatidate phosphatase catalyzes the conversion of phosphatidic acid into diacylglycerol. Last, the enzyme diacylglycerol O-acyltransferase synthesizes triacylglycerol from diacylglycerol and a fatty acyl-CoA.

Proteins:
Glycerol-3-phosphate acyltransferase 1, mitochondrial (GPAM, Q9HCL2); Glycerol-3-phosphate dehydrogenase [NAD(+)], cytoplasmic (GPD1, P21695); 1-acyl-sn-glycerol-3-phosphate acyltransferase alpha (AGPAT1, Q99943); Diacylglycerol O-acyltransferase 1 (DGAT1, O75907); Phosphatidate phosphatase LPIN1 (LPIN1, Q14693)

Metabolites:
Adrenoyl-CoA; Coenzyme A; DG(20:3(5Z,8Z,11Z)/18:1(11Z)/0:0); Dihydroxyacetone phosphate; Glycerol 3-phosphate; Hydrogen Ion; LPA(20:3(5Z,8Z,11Z)/0:0); Meadoyl-CoA; NAD; NADH; PA(20:3(5Z,8Z,11Z)/18:1(11Z)); Phosphate; TG(20:3(5Z,8Z,11Z)/18:1(11Z)/22:4(7Z,10Z,13Z,16Z)); Water; cis-Vaccenoyl-CoA

Reactions:
1. NADH + Dihydroxyacetone phosphate + Hydrogen Ion => NAD + Glycerol 3-phosphate; catalyst: Glycerol-3-phosphate dehydrogenase [NAD(+)], cytoplasmic (GPD1)
2. Meadoyl-CoA + Glycerol 3-phosphate => Coenzyme A + LPA(20:3(5Z,8Z,11Z)/0:0); catalyst: Glycerol-3-phosphate acyltransferase 1, mitochondrial (GPAM)
3. LPA(20:3(5Z,8Z,11Z)/0:0) + cis-Vaccenoyl-CoA => Coenzyme A + PA(20:3(5Z,8Z,11Z)/18:1(11Z)); catalyst: 1-acyl-sn-glycerol-3-phosphate acyltransferase alpha (AGPAT1)
4. Water + PA(20:3(5Z,8Z,11Z)/18:1(11Z)) => DG(20:3(5Z,8Z,11Z)/18:1(11Z)/0:0) + Phosphate; catalyst: Phosphatidate phosphatase LPIN1 (LPIN1)
5. DG(20:3(5Z,8Z,11Z)/18:1(11Z)/0:0) + Adrenoyl-CoA => Coenzyme A + TG(20:3(5Z,8Z,11Z)/18:1(11Z)/22:4(7Z,10Z,13Z,16Z)); catalyst: Diacylglycerol O-acyltransferase 1 (DGAT1)

Linked pathways:
Glycolysis via Dihydroxyacetone phosphate

References:
PMID 18238778, PMID 21873652, PMID 16214399, PMID 8944226, PMID 24549054, PMID 7772607, PMID 14702039, PMID 17974005